One subsystem of Tepidimicrobiaceae_MAG_02_testmultiplegenomes (TheMEMOLab/SalmonMicrobialGenomeAtlas_SMGA), a genome-scale metabolic model of an organism or community that the file does not name: 14 reactions and 19 genes.

1. Adenosylhomocysteinase
   S-Adenosyl-L-homocysteine + H2O <=> Adenosine + L-homocysteine  (cytosol)

2. 5-MethyltetrahydrofolateL-homocysteine S-methyltransferase
   5-Methyltetrahydrofolate + L-homocysteine <=> H+ + L-methionine + 5,6,7,8-Tetrahydrofolate  (cytosol)
   Genes: (Tepidimicrobiaceae_MAG_02__testmultiplegenomes.RAST.CDS.205 or Tepidimicrobiaceae_MAG_02__testmultiplegenomes.RAST.CDS.1200) or Tepidimicrobiaceae_MAG_02__testmultiplegenomes.RAST.CDS.1199

3. Methionine Adenosyltransferase, EC 2.5.1.6
   ATP + H2O + L-methionine => S-Adenosyl-L-methionine + phosphate + Diphosphate  (cytosol)
   Genes: Tepidimicrobiaceae_MAG_02__testmultiplegenomes.RAST.CDS.2186

4. L-methionine-S-oxide reductase, reversible
   L-Methionine Sulfoxide + Reduced thioredoxin <=> H2O + L-methionine + Oxidized thioredoxin  (cytosol)
   Genes: (Tepidimicrobiaceae_MAG_02__testmultiplegenomes.RAST.CDS.352 or Tepidimicrobiaceae_MAG_02__testmultiplegenomes.RAST.CDS.2615) or Tepidimicrobiaceae_MAG_02__testmultiplegenomes.RAST.CDS.1622

5. cysteine synthase (Thiosulfate)
   O-Acetyl-L-serine + Reduced thioredoxin + thiosulfate(2-) <=> Acetate + L-cysteine + H+ + Sulfite + Oxidized thioredoxin  (cytosol)
   Genes: Tepidimicrobiaceae_MAG_02__testmultiplegenomes.RAST.CDS.2022

6. Cysteine Transaminase, EC 2.6.1.1, 2.6.1.3
   2-Oxoglutarate + L-cysteine <=> L-glutamate + 3-mercaptopyruvate  (cytosol)
   Genes: Tepidimicrobiaceae_MAG_02__testmultiplegenomes.RAST.CDS.2089 or Tepidimicrobiaceae_MAG_02__testmultiplegenomes.RAST.CDS.2739 or Tepidimicrobiaceae_MAG_02__testmultiplegenomes.RAST.CDS.39

7. 2-keto-4-methylthiobutyrate transamination, EC 2.6.1.5, 2.6.1.57
   2-keto-4-methylthiobutyrate + L-glutamate => 2-Oxoglutarate + L-methionine  (cytosol)
   Genes: Tepidimicrobiaceae_MAG_02__testmultiplegenomes.RAST.CDS.1858

8. cystathionine b-lyase, EC 4.4.1.8
   L-cystathionine + H2O => L-homocysteine + Ammonium + Pyruvate  (cytosol)
   Genes: Tepidimicrobiaceae_MAG_02__testmultiplegenomes.RAST.CDS.555

9. L-methionine-R-sulfoxide reductase, EC 1.8.4.14
   L-methionine-R-sulfoxide + Reduced thioredoxin => H2O + L-methionine + Oxidized thioredoxin  (cytosol)
   Genes: Tepidimicrobiaceae_MAG_02__testmultiplegenomes.RAST.CDS.1622

10. RE3009C
   Phosphoadenosine phosphosulfate + Reduced thioredoxin => 2 H+ + adenosine 3,5-bismonophosphate(4-) + Sulfite + Oxidized thioredoxin  (cytosol)
   Genes: Tepidimicrobiaceae_MAG_02__testmultiplegenomes.RAST.CDS.1217 or Tepidimicrobiaceae_MAG_02__testmultiplegenomes.RAST.CDS.966

11. S-ribosylhomocysteine cleavage enzyme, EC 4.4.1.21
   S-Ribosyl-L-homocysteine => 4,5-dihydroxy-2,3-pentanedione + L-homocysteine  (cytosol)
   Genes: Tepidimicrobiaceae_MAG_02__testmultiplegenomes.RAST.CDS.1198

12. Serine acetyltransferase (EC 2.3.1.30)
   Acetyl-CoA + L-serine => O-Acetyl-L-serine + CoA  (cytosol)
   Genes: Tepidimicrobiaceae_MAG_02__testmultiplegenomes.RAST.CDS.2021

13. cysteine synthase, EC 2.5.1.47, 2.5.1.65
   O-Acetyl-L-serine + Hydrogen sulfide => Acetate + L-cysteine + H+  (cytosol)
   Genes: Tepidimicrobiaceae_MAG_02__testmultiplegenomes.RAST.CDS.2022

14. L-Serine Ammonia-Lyase Ec:4.3.1.17
   L-serine => Ammonium + Pyruvate  (cytosol)
   Genes: Tepidimicrobiaceae_MAG_02__testmultiplegenomes.RAST.CDS.396 and Tepidimicrobiaceae_MAG_02__testmultiplegenomes.RAST.CDS.2242

Subsystem: Methionine and cysteine metabolism